Zeatin biosynthesis in Escherichia coli KTE190
Subsystem of AGORA2 Escherichia coli KTE190, a genome-scale metabolic model of Escherichia coli KTE190, version 2.01. It holds 3 reactions and 3 genes.

1. 2-Isopentenyl-diphosphate:ATP delta2-isopentenyltransferase (2IPDPIPT)
   ATP + Dimethylallyl diphosphate + H+ ⇌ Isopentenyladenosine-5-triphosphate + Diphosphate  (cytosol)
   Genes: WP_000764731.1 or A13Q_RS05095

2. O-Acetyl-L-serine acetate-lyase (adding N6-substituted adenine) (ASAL)
   O-Acetyl-L-serine + trans-Zeatin ⇌ Acetate + H+ + Lupinate  (cytosol)
   Genes: WP_001190234.1

3. 2-Isopentenyl-diphosphate:ADP delta2-isopentenyltransferase (IPDPIPT)
   ADP + Dimethylallyl diphosphate + H+ ⇌ Isopnetenyladenosine-5-diphosphate + Diphosphate  (cytosol)
   Genes: A13Q_RS05095 or WP_000764731.1